One subsystem of AGORA2 Escherichia coli FRIK1997, a genome-scale metabolic model of Escherichia coli FRIK1997, version 2.01: 24 reactions and 21 genes.

reaction | equation | compartment | EC | gene rule | PMID
S-Adenosyl-L-methionine:zymosterol C-methyltransferase | S-Adenosyl-L-methionine + zymosterol ⇌ S-Adenosyl-L-homocysteine + Fecosterol + H+ | cytosol | - | BC48_RS20165 or WP_000816232.1 | -
S-Adenosyl-L-methionine: Cycloartenol Methyltransferase | S-Adenosyl-L-methionine + Cycloartenol ⇌ 24-Methylenecycloartanol + S-Adenosyl-L-homocysteine + H+ | cytosol | - | WP_000816232.1 or BC48_RS20165 | -
S-Adenosyl-L-methionine:cytochrome-c-L-lysine N6-methyltransferase | Protein N6,N6-dimethyl-L-lysine + S-Adenosyl-L-methionine ⇌ Protein N6,N6,N6-trimethyl-L-lysine + S-Adenosyl-L-homocysteine | cytosol | - | BC48_RS17215 | -
S-Adenosyl-L-methionine:calmodulin-L-lysine N6-methyltransferase | S-Adenosyl-L-methionine + Calmodulin L-lysine ⇌ S-Adenosyl-L-homocysteine + Calmodulin N6-methyl-L-lysine + H+ | cytosol | - | BC48_RS17215 | -
S-adenosyl-L-methionine:16-methoxy-2,3-dihydro-3-hydroxytabersonine N-methyltransferase | 16-Methoxy-2,3-dihydro-3-hydroxytabersonine + S-Adenosyl-L-methionine ⇌ S-Adenosyl-L-homocysteine + Deacetoxyvindoline + H+ | cytosol | - | WP_000805473.1 or BC48_RS01385 | -
S-Adenosyl-L-methionine:5,7,4-trihydroxyflavone 4-O-methyltransferase | S-Adenosyl-L-methionine + Apigenin ⇌ Acacetin + S-Adenosyl-L-homocysteine + H+ | cytosol | - | BC48_RS12820 or WP_000098902.1 | -
hydroxycinnamoyl-CoA:anthocyanidin 3,5-diglucoside 5-O-glucoside-6-O-hydroxycinnamoyltransferase | Caffeoyl-CoA + Pelargonidin 3,5-di-beta-D-glucoside ⇌ CoA + H+ + Pelargonidin 3-glucoside 5-caffeoylglucoside | cytosol | - | BC48_RS25475 | -
hydroxycinnamoyl-CoA:anthocyanidin 3,5-diglucoside 5-O-glucoside-6-O-hydroxycinnamoyltransferase | Caffeoyl-CoA + Delphinidin 3,5-diglucoside ⇌ CoA + Delphinidin 3-glucoside 5-caffoyl-glucoside + H+ | cytosol | - | BC48_RS25475 | -
hydroxycinnamoyl-CoA:anthocyanidin 3,5-diglucoside 5-O-glucoside-6-O-hydroxycinnamoyltransferase | 4-coumaroyl-CoA(4-) + Pelargonidin 3,5-di-beta-D-glucoside ⇌ Pelargonidin 3-O-beta-D-glucoside 5-O-(6-coumaroyl-beta-D-glucoside) + CoA | cytosol | - | BC48_RS25475 | -
hydroxycinnamoyl-CoA:anthocyanidin 3,5-diglucoside 5-O-glucoside-6-O-hydroxycinnamoyltransferase | 4-coumaroyl-CoA(4-) + Delphinidin 3,5-diglucoside ⇌ Delphinidin 3-O-beta-D-glucoside 5-O-(6-coumaroyl-beta-D-glucoside) + CoA | cytosol | - | BC48_RS25475 | -
hydroxycinnamoyl-CoA:anthocyanidin 3,5-diglucoside 5-O-glucoside-6-O-hydroxycinnamoyltransferase | Caffeoyl-CoA + Cyanin ⇌ Cyanidin 3-glucoside 5-caffeoylglucoside + CoA + H+ | cytosol | - | BC48_RS25475 | -
hydroxycinnamoyl-CoA:anthocyanidin 3,5-diglucoside 5-O-glucoside-6-O-hydroxycinnamoyltransferase | 4-coumaroyl-CoA(4-) + Cyanin ⇌ Cyanidin 3-O-beta-D-glucoside 5-O-(6-coumaroyl-beta-D-glucoside) + CoA | cytosol | - | BC48_RS25475 | -
Kievitone-hydrate hydro-lyase | Kievitone hydrate ⇌ H2O + Kievitone | cytosol | - | BC48_RS10785 | -
4-Methylumbelliferyl-acetate acylhydrolase | 4-Methylumbelliferyl acetate + H2O ⇌ Acetate + H+ + Hymecromone | cytosol | - | WP_000801803.1 or BC48_RS03475 | -
Malonyl-CoA:anthranilate N-malonyltransferase | anthranilate + Malonyl-CoA ⇌ CoA + N-Malonylanthranilate | cytosol | - | BC48_RS01540 or WP_001186649.1 | -
(R)-mandelate:NAD+ 2-oxidoreductase | NAD+ + (R)-Mandelate ⇌ Benzoylformate + H+ + NADH | cytosol | - | BC48_RS23295 or WP_000799956.1 | -
Orsellinate carboxy-lyase | H+ + Orsellinate ⇌ CO2 + Orcinol | cytosol | - | WP_000863205.1 | -
quercetin:oxygen 2,3-oxidoreductase (decyclizing) | O2 + Quercetin ⇌ 2-Protocatechoylphloroglucinolcarboxylate + carbon monoxide | cytosol | - | WP_000639806.1 | -
(R)-(+)-Citronellal:NAD+ Oxidoreductase | H2O + NAD+ + (R)-(+)-Citronellal ⇌ Citronellate + 2 H+ + NADH | cytosol | - | WP_000799956.1 or BC48_RS23295 | -
(S)-(-)-Citronellal:NAD+ Oxidoreductase | H2O + NAD+ + (S)-3,7-Dimethyloct-6-enal ⇌ Citronellate + 2 H+ + NADH | cytosol | - | WP_000799956.1 or BC48_RS23295 | -
thiomorpholine-3-carboxylate:NADP+ 5,6-oxidoreductase | NADP+ + Thiomorpholine 3-carboxylate ⇌ 3,4-Dehydrothiomorpholine-3-carboxylate + H+ + NADPH | cytosol | - | WP_001028088.1 or BC48_RS06230 | -
thiomorpholine-3-carboxylate:NAD+ 5,6-oxidoreductase | NAD+ + Thiomorpholine 3-carboxylate ⇌ 3,4-Dehydrothiomorpholine-3-carboxylate + H+ + NADH | cytosol | - | BC48_RS06230 or WP_001028088.1 | -
violaxanthin-neoxanthin isomerase (epoxide-opening) | Violaxanthin ⇌ Neoxanthin | cytosol | - | BC48_RS00640 or BC48_RS04870 | -
violaxanthin-neoxanthin isomerase (epoxide-opening) | 9-cis-Neoxanthin ⇌ 9-cis-Violaxanthin | cytosol | - | BC48_RS04870 or BC48_RS00640 | -

Subsystem: Flavonoid, isoflavonoid, and polyphenol metabolism